# beta-Alanine metabolism - Flavobacterium psychrophilum FPG101
KEGG pathway fpy00410
Organism: Flavobacterium psychrophilum FPG101 (Prokaryotes > Bacteria > Bacteroidota > Flavobacterium)
Genes are placed on KEGG's reference pathway by orthology. The organism may not use every step.
Class: Metabolism > Metabolism of other amino acids

Reactions
  beta-Alanine => Pantothenate. ATP + (R)-Pantoate + beta-Alanine <=> AMP + Diphosphate + Pantothenate (R02473, EC 6.3.2.1). Catalysed by pantoate--beta-alanine ligase: FPG101_00650.
  L-Aspartate => beta-Alanine. L-Aspartate <=> beta-Alanine + CO2 (R00489, EC 4.1.1.11). Catalysed by aspartate 1-decarboxylase: FPG101_00645.
  3-Aminopropanal => beta-Alanine. 3-Aminopropanal + NAD+ + H2O <=> beta-Alanine + NADH + H+ (R00904, EC 1.2.1.3). Catalysed by aldehyde dehydrogenase (NAD+): FPG101_07375.
  4-Aminobutyraldehyde => 4-Aminobutanoate. 4-Aminobutyraldehyde + NAD+ + H2O <=> 4-Aminobutanoate + NADH + H+ (R02549, EC 1.2.1.3). Catalysed by aldehyde dehydrogenase (NAD+): FPG101_07375.
